EMBL GEMs Olsenella uli DSM 7084, a genome-scale metabolic model of Olsenella uli DSM 7084: subsystems with one or two reactions
The model file names no subsystems; reactions are grouped by the subsystem or pathway that their identifiers have in BiGG, VMH, KEGG or MetaCyc, so a group may be only a fragment of its pathway.

Tyrosine metabolism
- 5-Carboxymethyl-2-hydroxymuconate → 5-Carboxy-2-oxohept-3-enedioate in the cytosol. 5 carboxymethyl 2 hydroxymuconate delta isomerase (EC 5.3.3.10), no gene assigned.

Pyruvate Met
- Acetyl phosphate + H2O → Acetate + H+ + Phosphate in the cytosol. Acylphosphatase (2) (EC 3.6.1.7), encoded by OLSU_RS02810.

Nucleotides
- DAMP + DATP ⇌ 2 DADP in the cytosol. Adenylate kinase (d form), encoded by OLSU_RS07935.

Purine synthesis
- Adenosine + GTP → AMP + GDP + H+ in the cytosol. Adenosine kinase, encoded by OLSU_RS06240.
- Adenosine + DGTP → AMP + DGDP + H+ in the cytosol. Adenosine kinase, encoded by OLSU_RS06240.

Coenzymes and prosthetic groups
- 5-amino-1-(5-phospho-D-ribosyl)imidazole + H2O → 4-Amino-5-hydroxymethyl-2-methylpyrimidine + Glycolaldehyde + 0.5 O2 + Phosphate in the cytosol. 4 amino 5 hydroxymethyl 2 methylpyrimidine synthetase, no gene assigned.

IMP Biosynthesis
- 5-amino-1-(5-phospho-D-ribosyl)imidazole + CO2 ⇌ 5-amino-1-(5-phospho-D-ribosyl)imidazole-4-carboxylate + H+ in the cytosol. Phosphoribosylaminoimidazole carboxylase (EC 4.1.1.21), encoded by purE.

Purine metabolism
- Allantoin [extracellular space] + H+ [extracellular space] ⇌ Allantoin [cytosol] + H+ [cytosol]. Allantoin transport in via proton symport, no gene assigned.

beta-Alanine metabolism
- Beta-Alanine + Pyruvate ⇌ L-Alanine + Malonate semialdehyde in the cytosol. B alanine pyruvate aminotransferase (EC 2.6.1.18), no gene assigned.

ARG transport
- Ornithine [cytosol] + L-Arginine [extracellular space] ⇌ L-Arginine [cytosol] + Ornithine [extracellular space]. Arginine/ornithine antiporter, encoded by WP_013251703.1.

Alternate Carbon and Nitrogen source, Amines and Polyamines Metabolism
- Betaine aldehyde + H2O + Nicotinamide adenine dinucleotide phosphate → Glycine betaine + 2 H+ + Nicotinamide adenine dinucleotide phosphate - reduced in the cytosol. Betaine-aldehyde dehydrogenase (EC 1.2.1.8), no gene assigned.

Starch and sucrose metabolism
- H2O + Cellobiose → 2 D-Glucose in the cytosol. Beta-glucosidase (EC 3.2.1.74), encoded by OLSU_RS08640 or WP_081439302.1.
- H2O + Maltose → 2 D-Glucose in the cytosol. Alpha glucosidase (EC 3.2.1.20), encoded by malQ or OLSU_RS07430.

Cellulose Metabolism
- 2 H2O + Cellulose (n=6 repeating units) → 3 Cellobiose in the cytosol. Celluase, no gene assigned.

Other Amino Acid Metabolism
- Choline + Nicotinamide adenine dinucleotide → Betaine aldehyde + H+ + Nicotinamide adenine dinucleotide - reduced in the cytosol. Choline dehydrogenase (EC 1.1.1.1), encoded by adhE.

Pyrimidine metabolism
- DCMP + H+ + H2O ⇌ DUMP + Ammonium in the cytosol. DCMP deaminase (EC 3.5.4.12), encoded by OLSU_RS05940.
- Cytosine + Alpha-D-Ribose 1-phosphate → Cytidine + Phosphate in the cytosol. Pyrimidine-nucleoside phosphorylase (cytosine) (EC 2.4.2.2), encoded by WP_036575295.1.

Secondary transporters
- 2-Dehydro-3-deoxy-D-gluconate [extracellular space] + H+ [extracellular space] ⇌ 2-Dehydro-3-deoxy-D-gluconate [cytosol] + H+ [cytosol]. 2-dehydro-3-deoxy-D-gluconate transport via proton symport, reversible, no gene assigned.
- H+ [extracellular space] + D-Sorbitol [extracellular space] → H+ [cytosol] + D-Sorbitol [cytosol]. D sorbitol transport in via proton symport, no gene assigned.

Fatty Acid Metabolism
- H+ + Nicotinamide adenine dinucleotide phosphate - reduced + O2 + Stearoyl-CoA (n-C18:0CoA) → 2 H2O + Nicotinamide adenine dinucleotide phosphate + Octadecenoyl-CoA (n-C18:1CoA) in the cytosol. Stearoyl CoA desaturase  n C180CoA   n C181CoA (EC 1.14.19.1), no gene assigned.

Glycerolipid metabolism
- ATP + Dihydroxyacetone → ADP + Dihydroxyacetone phosphate + H+ in the cytosol. Dihydroxyacetone kinase (EC 2.7.1.29), encoded by OLSU_RS01985 or OLSU_RS03325.

Lysine biosynthesis
- 2,3-Dihydrodipicolinate + H+ + Nicotinamide adenine dinucleotide - reduced ⇌ Nicotinamide adenine dinucleotide + 2,3,4,5-Tetrahydrodipicolinate in the cytosol. Dihydrodipicolinate reductase (NADH) reversible (EC 1.3.1.26), no gene assigned.

Polyprenyl Metabolism
- Farnesyl diphosphate + 7 Isopentenyl diphosphate → 7 Diphosphate + All trans Decaprenyl diphosphate in the cytosol. Decaprenyl synthase (EC 2.5.1.91), encoded by OLSU_RS04485.
- Isopentenyl diphosphate + All trans Decaprenyl diphosphate → Diphosphate + Undecaprenyl diphosphate in the cytosol. Undecaprenyl-diphosphate synthase, encoded by OLSU_RS04485.

Galactose metabolism
- Alpha-D-Galactose 1-phosphate + H+ + UTP ⇌ Diphosphate + UDPgalactose in the cytosol. Galactose 1 phosphate uridylyltransferase (EC 2.7.7.64), no gene assigned.

Glucan Metabolism
- 3 H2O + Beta-1,3/1,4-glucan (Barley, n=4, Glc beta1->3,4 Glc) → 4 D-Glucose in the cytosol. Glucan hydrolysis by beta-1,4- and beta-1,3 glucosidase, encoded by OLSU_RS08640 or WP_081439302.1.
- 5 H2O + Beta-1,3/1,4-glucan (Barley, n=6, Glc beta1->3,4 Glc) → 6 D-Glucose in the cytosol. Glucan hydrolysis by beta-1,4- and beta-1,3 glucosidase, encoded by OLSU_RS08640 or WP_081439302.1.

Glyoxylate Metabolism
- ATP + (R)-Glycerate → 3-Phospho-D-glycerate + ADP + H+ in the cytosol. Glycerate kinase (EC 2.7.1.31), encoded by OLSU_RS06825.

Glyoxylate and dicarboxylate metabolism
- Glycolate + O2 → Glyoxylate + Hydrogen peroxide in the cytosol. Glycolate oxidase (EC 1.1.3.15), no gene assigned.
- Glyoxylate + L-Serine ⇌ Glycine + Hydroxypyruvate in the cytosol. Serine-glyoxilate aminotransferase (EC 2.6.1.45), no gene assigned.

Calvin cycle/Pentose phosphate pathway
- (R)-S-Lactoylglutathione ⇌ Reduced glutathione + Methylglyoxal in the cytosol. Glyoxalase I; Ni-dependent (EC 4.4.1.5), no gene assigned.

Nitrite metabolism
- 2 H+ + Nicotinamide adenine dinucleotide - reduced + Hydroxylamine → H2O + Nicotinamide adenine dinucleotide + Ammonium in the cytosol. Hydroxylamine reductase (EC 1.7.99.1), encoded by WP_041549517.1.
- Nitrate + Reduced thioredoxin → H2O + Nitrite + Oxidized thioredoxin in the cytosol. NTRARz, encoded by ahpC.

Glycine, serine, alanine, and threonine metabolism
- L-Homoserine + Nicotinamide adenine dinucleotide ⇌ L-Aspartate 4-semialdehyde + H+ + Nicotinamide adenine dinucleotide - reduced in the cytosol. HSDx (EC 1.1.1.3), encoded by OLSU_RS03775.

Amino acids and related molecules
- L-Glutamine + 5-[(5-phospho-1-deoxyribulos-1-ylamino)methylideneamino]-1-(5-phosphoribosyl)imidazole-4-carboxamide → 5-Amino-1-(5-Phospho-D-ribosyl)imidazole-4-carboxamide + D-erythro-1-(Imidazol-4-yl)glycerol 3-phosphate + L-Glutamate + 2 H+ in the cytosol. Imidazole glycerol 3 phosphate synthase (EC 2.4.2.-, 4.1.3.-, 4.3.2.), encoded by hisF.
- D-erythro-1-(Imidazol-4-yl)glycerol 3-phosphate + H+ → H2O + 3-(Imidazol-4-yl)-2-oxopropyl phosphate in the cytosol. Imidazoleglycerol phosphate dehydratase (EC 4.2.1.19), encoded by hisB.

Laminarine Metabolism
- H2O + Laminaribiose → 2 D-Glucose in the cytosol. Laminaribiase, encoded by OLSU_RS08640 or WP_081439302.1.

1 2 Propanediol Catabolism
- Coenzyme A + Nicotinamide adenine dinucleotide + Propanal ⇌ H+ + Nicotinamide adenine dinucleotide - reduced + Propanoyl-CoA in the cytosol. Methylmalonate-semialdehyde dehydrogenase (propanol) (EC 1.2.1.87), encoded by OLSU_RS00920.

Inositol Metabolism
- Coenzyme A + Malonate semialdehyde + Nicotinamide adenine dinucleotide → Acetyl-CoA + CO2 + Nicotinamide adenine dinucleotide - reduced in the cytosol. Methylmalonate-semialdehyde dehydrogenase (malonic semialdehyde) (EC 1.2.1.27), encoded by OLSU_RS00920.

NAD Metabolism
- ATP + Deamino-NAD+ + L-Glutamine + H2O → AMP + L-Glutamate + H+ + Nicotinamide adenine dinucleotide + Diphosphate in the cytosol. Nicotinate-mononucleotide adenylyltransferase (EC 6.3.5.1), encoded by OLSU_RS00945.
- Phosphate + N Ribosylnicotinamide C11H15N2O5 ⇌ H+ + Nicotinamide + Alpha-D-Ribose 1-phosphate in the cytosol. Purine nucleoside phosphorylase (EC 2.4.2.1), encoded by OLSU_RS07105.

Biomass and maintenance functions
- ATP + H2O → ADP + H+ + Phosphate in the cytosol. Nucleoside-triphosphatase (ATP) (EC 3.6.4.9), encoded by dnaK or rsgA or ftsH.
- ATP + H2O → ADP + H+ + Phosphate in the cytosol. ATP maintenance requirement (EC 3.6.1.15, 3.6.1.3, 3.6.1.5), spontaneous (no gene).

Nitrate Reduction Pathway
- 5 H+ + Nitrite + 2 Ferredoxin (reduced form 4:2) → H2O + 2 Ferredoxin (oxidized form 4:2) + Hydroxylamine in the cytosol. Nitrite Reductase (hydroxylamine forming), no gene assigned.

Folate biosynthesis
- Chorismate + Ammonium → 4-amino-4-deoxychorismate + H2O in the cytosol. PABB (EC 2.6.1.85), no gene assigned.

TCA cycle
- ATP + Bicarbonate + Pyruvate → ADP + H+ + Oxaloacetate + Phosphate in the cytosol. Pyruvate carboxylase (EC 6.4.1.1), encoded by dut.

Respiration
- ATP + Diphosphate → ADP + Inorganic triphosphate in the cytosol. Polyphosphate kinase, encoded by ppk1.

Nucleotides and nucleic acids
- ATP + 2-(Formamido)-N1-(5-phospho-D-ribosyl)acetamidine → ADP + 5-amino-1-(5-phospho-D-ribosyl)imidazole + H+ + Phosphate in the cytosol. Phosphoribosylaminoimidazole synthetase (EC 6.3.3.1), encoded by purM.

Raffinose Metabolism
- H2O + Raffinose → D-Fructose + Melibiose in the cytosol. Raffinose hydrolyzing enzyme (EC 3.2.1.26), encoded by OLSU_RS02140 or OLSU_RS02160 or WP_013252248.1.

Oxidoreduction of electron transfer metabolites
- H+ + Nicotinamide adenine dinucleotide phosphate - reduced + Succinyl-CoA ⇌ Coenzyme A + Nicotinamide adenine dinucleotide phosphate + Succinic semialdehyde in the cytosol. Succinyl-coA reductase (NADPH) (EC 1.2.1.76), no gene assigned.

Sulfur metabolism
- 8 H+ + Sulfite + 3 Ferredoxin (reduced form 4:2) → 3 H2O + Hydrogen sulfide + 3 Ferredoxin (oxidized form 4:2) in the cytosol. Sulfite reductase (ferredoxin dependent), no gene assigned.

Lipopolysaccharide biosynthesis
- DTDP-L-rhamnose + Nicotinamide adenine dinucleotide phosphate ⇌ DTDP-4-dehydro-6-deoxy-L-mannose + H+ + Nicotinamide adenine dinucleotide phosphate - reduced in the cytosol. DTDP-4-dehydrorhamnose reductase (EC 1.1.1.133), encoded by OLSU_RS02965.

Cofactor and Prosthetic Group Metabolism
- Hydrogen peroxide + Reduced thioredoxin → 2 H2O + Oxidized thioredoxin in the cytosol. Hydrogen peroxide reductase (thioredoxin) (EC 1.11.1.16), encoded by ahpC and trxA.

ATP-driven transport
- ATP [cytosol] + H2O [cytosol] + L-Threonine [extracellular space] → ADP [cytosol] + H+ [cytosol] + Phosphate [cytosol] + L-Threonine [cytosol]. L-threonine transport via ABC system, encoded by OLSU_RS03735 and OLSU_RS03740 and OLSU_RS03745 and OLSU_RS03750 and OLSU_RS03755.

Nucleotide interconversion
- DUMP + Reduced FMN + 5,10-Methylenetetrahydrofolate → DTMP + FMN + 5,6,7,8-Tetrahydrofolate in the cytosol. TMDSf (EC 2.1.1.45), no gene assigned.

Tryptophan metabolism
- 2-Oxoglutarate + L-Tryptophan ⇌ L-Glutamate + Indolepyruvate in the cytosol. Tryptophan transaminase (EC 2.6.1.27), encoded by OLSU_RS06635.